SRR9219823.asm1 (Gibbons-Lab/2021_microbiome_course_data): Energy Metabolism
Organism: an organism or community that the file does not name
7 reactions and 15 genes.
The model file names no subsystems; reactions are grouped by the subsystem or pathway that their identifiers have in BiGG, VMH, KEGG or MetaCyc, so a group may be only a fragment of its pathway.

- 2 Ferrocytochrome C [cytosol] + 4 H+ [cytosol] + 0.5 O2 [cytosol] -> 2 Ferricytochrome c [cytosol] + H2O [cytosol] + 2 H+ [periplasm]. Cytochrome-c oxidase (2 protons translocated) periplasm (EC 1.9.3.1), encoded by k141_29_68 and k141_29_69.
- Ferricytochrome c + Ferrocytochrome c C42H53FeN8O6S2 <-> Ferricytochrome b + Ferrocytochrome C in the cytosol. Cytochrome b Cytochrome c electron transfer, encoded by k141_14_22.
- 2 Ferricytochrome b [cytosol] + Menaquinol 8 [cytosol] -> 2 Ferrocytochrome c C42H53FeN8O6S2 [cytosol] + 2 H+ [periplasm] + Menaquinone 8 [cytosol]. Cytochrome b Menaquinone oxidoreductase, encoded by k141_94_157.
- FADH2 + Menaquinone 8 -> FAD + Menaquinol 8 in the cytosol. Menaquinone:FAD oxidoreductase, encoded by k141_47_94 or k141_94_185 or k141_94_186.
- 2 Ferricytochrome c [cytosol] + H+ [cytosol] + Menaquinol 8 [cytosol] -> 2 Ferrocytochrome C [cytosol] + 3 H+ [periplasm] + Menaquinone 8 [cytosol]. Menaquinone cytochrome oxidoreductase (periplasmic) 3 proton translocated / 2e-, encoded by k141_43_49.
- Formate [periplasm] + 3 H+ [cytosol] + Menaquinone 8 [cytosol] -> CO2 [periplasm] + 2 H+ [periplasm] + Menaquinol 8 [cytosol]. Formate Dehydrogenase (menaquinone-8) (periplasm) 2 protons (EC 1.2.2.1), encoded by k141_10_20 and k141_10_21.
- Hydrogen [cytosol] + 2 H+ [cytosol] + Menaquinone 8 [cytosol] -> 2 H+ [extracellular space] + Menaquinol 8 [cytosol]. Hydrogenase (menaquinone8: 2 protons), encoded by k141_133_46 and k141_20_10 and k141_41_123 and k141_41_124 and k141_41_143.

Genes: k141_29_68, k141_29_69, k141_14_22, k141_94_157, k141_43_49, k141_47_94, k141_94_185, k141_94_186, k141_10_20, k141_10_21, k141_133_46, k141_20_10, k141_41_123, k141_41_124, k141_41_143